AGORA2 Escherichia coli FRIK1997: Propanoate metabolism
Organism: Escherichia coli FRIK1997
18 reactions and 32 genes.

reaction | equation | compartment | EC | gene rule | PMID
2HBO: 2-Hydroxybutyrate:NAD+ Oxidoreductase | 2-Hydroxybutyrate + NAD+ ⇌ 2-Oxobutanoate + H+ + NADH | cytosol | 1.1.1.27 | BC48_RS24425 | -
OBTFL: 2-Oxobutanoate formate lyase | 2-Oxobutanoate + CoA → Formate + Propanoyl-CoA | cytosol | 2.3.1.54 | (BC48_RS26660 or BC48_RS21775) or BC48_RS21775 | -
MCITS: 2-Methylcitrate Synthase | H2O + Oxaloacetate + Propanoyl-CoA → 2-methylcitrate(3-) + CoA + H+ | cytosol | 2.3.3.5 | (BC48_RS02730 or WP_001285914.1) or BC48_RS26950 | -
MCITD: 2-methylcitrate dehydratase | 2-methylcitrate(3-) → (Z)-but-2-ene-1,2,3-tricarboxylate + H2O | cytosol | 4.2.1.79 | BC48_RS02735 or WP_001275870.1 | -
MICITD: 2-methylisocitrate dehydratase | (Z)-but-2-ene-1,2,3-tricarboxylate + H2O → (2S,3R)-3-hydroxybutane-1,2,3-tricarboxylate | cytosol | 4.2.1.99 | - | -
MCITL2: methylisocitrate lyase | (2S,3R)-3-hydroxybutane-1,2,3-tricarboxylate ⇌ Pyruvate + Succinate | cytosol | 4.1.3.30 | BC48_RS02725 or WP_000052201.1 | -
MALCOAPYRCT: Malonyl CoA pyruvate carboxytransferase | Malonyl-CoA + Pyruvate ⇌ Acetyl-CoA + Oxaloacetate | cytosol | - | BC48_RS28205 | -
PYRCT: S 2 Methyl 3 oxopropanoyl CoA pyruvate carboxyltransferase | (S)-methylmalonyl-CoA(5-) + Pyruvate ⇌ Oxaloacetate + Propanoyl-CoA | cytosol | - | BC48_RS28205 | -
PPCOACAT: Propanoyl-CoA:acetyl-CoA C-acyltransferase | choloyl-CoA(4-) + Propanoyl-CoA ⇌ 3alpha,7alpha,12alpha-trihydroxy-24-oxo-5beta-cholestan-26-oyl-CoA(4-) + CoA | cytosol | - | WP_001301800.1 or BC48_RS02775 | -
PTA2: Phosphate acetyltransferase | phosphate + Propanoyl-CoA → CoA + Propanoyl phosphate | cytosol | 2.3.1.8 | BC48_RS17545 or WP_000582946.1 or WP_000086716.1 | -
PPAKr: Propionate kinase | ADP + Propanoyl phosphate ⇌ ATP + Propionate | cytosol | 2.7.2.1 | (WP_000095707.1 or BC48_RS21780 or BC48_RS17540) or (BC48_RS21780 or WP_001301837.1) or (WP_001301837.1 or BC48_RS21780) | -
ACCOAL: Acetate Coenzyme A Ligase (ADP-Forming) | ATP + CoA + Propionate → ADP + phosphate + Propanoyl-CoA | cytosol | 6.2.1.13 | (WP_000010272.1 or BC48_RS02740) and (WP_000078217.1 or BC48_RS27285) | -
ACS2: Acetyl Coenzyme A Synthase (Propionate) | ATP + CoA + Propionate → AMP + Propanoyl-CoA + Diphosphate | cytosol | 6.2.1.17 | BC48_RS02740 or WP_000010272.1 | -
3HPPD: 3-Hydroxypropionate Dehydrogenase | 3-hydroxypropionate + NAD+ ⇌ H+ + 3-oxopropanoate + NADH | cytosol | 1.1.1.59 | BC48_RS12005 | -
MMSAD5: 3-Oxopropanoate:NADP+ oxidoreductase (decarboxylating, CoA-acetylating) | CoA + 3-oxopropanoate + NADP+ ⇌ H+ + Malonyl-CoA + NADPH | cytosol | - | WP_000799956.1 or BC48_RS23295 | -
AACOAT: Acetoacetyl Coenzyme A:Acetate Coa-Transferase | Acetoacetate + ATP + CoA → Acetoacetyl-CoA + AMP + Diphosphate | cytosol | 6.2.1.16 | unknown gene and (WP_000954308.1 or BC48_RS13600) | -
BFAPT: ATP:branched-chain-fatty-acid 1-phosphotransferase | ATP + H+ + Isobutyrate, 2-Methylpropanoate ⇌ 2-Methylpropanoyl phosphate + ADP | cytosol | - | WP_001290322.1 | -
MMM2r: Methylmalonyl-CoA mutase | Succinyl-CoA ⇌ (R)-methylmalonyl-CoA(5-) | cytosol | 5.4.99.2 | BC48_RS20720 or WP_000064252.1 | -

Genes: BC48_RS24425, BC48_RS12005, WP_000954308.1, BC48_RS13600, WP_000010272.1, BC48_RS02740, WP_000078217.1, BC48_RS27285, WP_001290322.1, BC48_RS28205, BC48_RS02735, WP_001275870.1, BC48_RS02725, WP_000052201.1, BC48_RS02730, WP_001285914.1, BC48_RS26950, BC48_RS20720, WP_000064252.1, WP_000799956.1, BC48_RS23295, BC48_RS26660, BC48_RS21775, WP_000095707.1, BC48_RS21780, BC48_RS17540, WP_001301837.1, WP_001301800.1, BC48_RS02775, BC48_RS17545, WP_000582946.1, WP_000086716.1